One subsystem of 152 (SBRG/bigg_models), a genome-scale metabolic model of an organism or community that the file does not name: 10 reactions and 9 genes.

reaction | equation | compartment | EC | gene rule | PMID
Phosphoribosylpyrophosphate synthetase | alpha-D-Ribose 5-phosphate + ATP ⇌ H+ + AMP + 5-Phospho-alpha-D-ribose 1-diphosphate | cytosol | 2.7.6.1 | EKO11_2647 | -
ATP phosphoribosyltransferase | 5-Phospho-alpha-D-ribose 1-diphosphate + ATP → Diphosphate + 1-(5-Phosphoribosyl)-ATP | cytosol | 2.4.2.17 | EKO11_1775 | -
Phosphoribosyl-ATP pyrophosphatase | H2O + 1-(5-Phosphoribosyl)-ATP → Diphosphate + H+ + 1-(5-Phosphoribosyl)-AMP | cytosol | 3.6.1.31 | EKO11_1768 | -
Phosphoribosyl-AMP cyclohydrolase | 1-(5-Phosphoribosyl)-AMP + H2O → 1-(5-Phosphoribosyl)-5-[(5-phosphoribosylamino)methylideneamino]imidazole-4-carboxamide | cytosol | 3.5.4.19 | EKO11_1768 | -
1-(5-phosphoribosyl)-5-[(5-phosphoribosylamino)methylideneamino)imidazole-4-carboxamide isomerase | 1-(5-Phosphoribosyl)-5-[(5-phosphoribosylamino)methylideneamino]imidazole-4-carboxamide ⇌ 5-[(5-phospho-1-deoxyribulos-1-ylamino)methylideneamino]-1-(5-phosphoribosyl)imidazole-4-carboxamide | cytosol | 5.3.1.16 | EKO11_1770 | -
Imidazole-glycerol-3-phosphate synthase | 5-[(5-phospho-1-deoxyribulos-1-ylamino)methylideneamino]-1-(5-phosphoribosyl)imidazole-4-carboxamide + L-Glutamine → D-erythro-1-(Imidazol-4-yl)glycerol 3-phosphate + 5-Amino-1-(5-Phospho-D-ribosyl)imidazole-4-carboxamide + H+ + L-Glutamate | cytosol | 2.4.2.-, 4.1.3.-, 4.3.2. | EKO11_1771 and EKO11_1769 | -
Imidazoleglycerol-phosphate dehydratase | D-erythro-1-(Imidazol-4-yl)glycerol 3-phosphate → 3-(Imidazol-4-yl)-2-oxopropyl phosphate + H2O | cytosol | 4.2.1.19 | EKO11_1772 | -
Histidinol-phosphate transaminase | L-Glutamate + 3-(Imidazol-4-yl)-2-oxopropyl phosphate → L-Histidinol phosphate + 2-Oxoglutarate | cytosol | 2.6.1.9 | EKO11_1773 | -
Histidinol-phosphatase | H2O + L-Histidinol phosphate → Phosphate + L-Histidinol | cytosol | 3.1.3.15 | EKO11_1772 | -
Histidinol dehydrogenase | H2O + L-Histidinol + 2 NAD+ → 2 NADH + L-Histidine + 3 H+ | cytosol | 1.1.1.23 | EKO11_1774 | -

Subsystem: Histidine Metabolism